Vitamin B2 metabolism in Streptococcus oralis Uo5
Subsystem of AGORA2 Streptococcus oralis Uo5, a genome-scale metabolic model of Streptococcus oralis Uo5, version 2.01. It holds 5 reactions and 5 genes.

1. Ferroxidase, EC 1.16.3.1
   4 Fe2+ + 4 H+ + O2 -> 4 Fe3+ + 2 H2O  (cytosol)
   Genes: g.3717.peg.97

2. GTP diphosphokinase, EC 2.7.6.5
   ATP + GTP -> AMP + Guanosine 3-diphosphate 5-triphosphate + H+  (cytosol)
   Genes: g.3717.peg.684 or g.3717.peg.1738

3. 5-Nucleotidase (dTMP), EC 3.1.3.35, 3.1.3.5, 3.1.3.89
   H2O + NMN -> phosphate + N-Ribosylnicotinamide  (cytosol)
   Genes: g.3717.peg.826

4. Riboflavin Kinase, EC 2.7.1.26
   ATP + Riboflavin -> ADP + FMN + H+  (cytosol)
   Genes: 927666.3.795_17_19.peg

5. FMN Adenylyltransferase, EC 2.7.7.2
   ATP + FMN + H+ -> FAD + Diphosphate  (cytosol)
   Genes: 927666.3.795_17_19.peg

Genes: g.3717.peg.97, 927666.3.795_17_19.peg, g.3717.peg.684, g.3717.peg.1738, g.3717.peg.826